Gut microbiome atlas model msp_0139: Reactions with no subsystem (part 2 of 3)
Organism: Coprobacter fastidiosus (metagenomic species pangenome msp_0139)
544 reactions.

172. isoheptadecanoyl-glycerol-3-phosphate O-acyltransferase, EC 2.3.1.15
   Glycerol-3-phosphate + fa11coa => CoA + 1-isoheptadecanoyl-sn-glycerol 3-phosphate  (cytosol)

173. isoheptadecanoyl-1-acylglycerol-3-phosphate O-acyltransferase, EC 2.3.1.51
   fa11coa + 1-isoheptadecanoyl-sn-glycerol 3-phosphate => CoA + 1,2-diisoheptadecanoyl-sn-glycerol 3-phosphate  (cytosol)

174. anteisoheptadecanoyl-glycerol-3-phosphate O-acyltransferase, EC 2.3.1.15
   Glycerol-3-phosphate + fa12coa => CoA + 1-anteisoheptadecanoyl-sn-glycerol 3-phosphate  (cytosol)

175. anteisoheptadecanoyl-1-acylglycerol-3-phosphate O-acyltransferase, EC 2.3.1.51
   fa12coa + 1-anteisoheptadecanoyl-sn-glycerol 3-phosphate => CoA + 1,2-dianteisoheptadecanoyl-sn-glycerol 3-phosphate  (cytosol)

176. isotetradecanoyl-glycerol-3-phosphate O-acyltransferase, EC 2.3.1.15
   Glycerol-3-phosphate + fa1coa => CoA + 1-isotetradecanoyl-sn-glycerol 3-phosphate  (cytosol)

177. isotetradecanoyl-1-acylglycerol-3-phosphate O-acyltransferase, EC 2.3.1.51
   fa1coa + 1-isotetradecanoyl-sn-glycerol 3-phosphate => CoA + 1,2-diisotetradecanoyl-sn-glycerol 3-phosphate  (cytosol)

178. isopentadecanoyl-glycerol-3-phosphate O-acyltransferase, EC 2.3.1.15
   Glycerol-3-phosphate + fa3coa => CoA + 1-isopentadecanoyl-sn-glycerol 3-phosphate  (cytosol)

179. isopentadecanoyl-1-acylglycerol-3-phosphate O-acyltransferase, EC 2.3.1.51
   fa3coa + 1-isopentadecanoyl-sn-glycerol 3-phosphate => CoA + 1,2-diisopentadecanoyl-sn-glycerol 3-phosphate  (cytosol)

180. anteisopentadecanoyl-glycerol-3-phosphate O-acyltransferase, EC 2.3.1.15
   Glycerol-3-phosphate + fa4coa => CoA + 1-anteisopentadecanoyl-sn-glycerol 3-phosphate  (cytosol)

181. anteisopentadecanoyl-1-acylglycerol-3-phosphate O-acyltransferase, EC 2.3.1.51
   fa4coa + 1-anteisopentadecanoyl-sn-glycerol 3-phosphate => CoA + 1,2-dianteisopentadecanoyl-sn-glycerol 3-phosphate  (cytosol)

182. isohexadecanoyl-glycerol-3-phosphate O-acyltransferase, EC 2.3.1.15
   Glycerol-3-phosphate + fa6coa => CoA + 1-isohexadecanoyl-sn-glycerol 3-phosphate  (cytosol)

183. isohexadecanoyl-1-acylglycerol-3-phosphate O-acyltransferase, EC 2.3.1.51
   fa6coa + 1-isohexadecanoyl-sn-glycerol 3-phosphate => CoA + 1,2-diisohexadecanoyl-sn-glycerol 3-phosphate  (cytosol)

184. fatty-acid-CoA ligase (octadecanoate transport via vectoral Co-A coupling), EC 6.2.1.3
   ATP + CoA + H+ + ocdca => PPi + AMP + strcoa  (cytosol)

185. stearoyl-1-acylglycerol-3-phosphate O-acyltransferase, EC 2.3.1.51
   strcoa + 1-octadecanoyl-sn-glycerol 3-phosphate => CoA + 1,2-dioctadecanoyl-sn-glycerol 3-phosphate  (cytosol)

186. fatty-acid-CoA ligase (hexadecenoate transport via vectoral Co-A coupling), EC 6.2.1.3
   ATP + CoA + H+ + hexadecenoate => PPi + AMP + Hexadecenoyl-CoA  (cytosol)

187. fatty-acid-CoA ligase (octadecenoate transport via vectoral Co-A coupling), EC 6.2.1.3
   ATP + CoA + H+ + octadecenoate => PPi + AMP + Octadecenoyl-CoA  (cytosol)

188. Lysophospholipase L1 (2-acylglycerophosphotidate, n-C14:1) (periplasm), EC 3.1.1.5
   H2O + 1-tetradec-7-enoyl-sn-glycerol 3-phosphate => H+ + Glycerol-3-phosphate + tetradecenoate  (cytosol)

189. fatty-acid-CoA ligase (tetradecenoate transport via vectoral Co-A coupling), EC 6.2.1.3
   ATP + CoA + H+ + tetradecenoate => PPi + AMP + Tetradecenoyl-CoA  (cytosol)

190. 1-tetradecanoyl-sn-glycerol 3-phosphate O-acyltransferase (n-C12:0), EC 2.3.1.51
   Dodecanoyl-ACP + 1-dodecanoyl-sn-glycerol 3-phosphate => ACP + 1,2-didodecanoyl-sn-glycerol 3-phosphate  (cytosol)

191. Lysophospholipase L1 (2-acylglycerophosphotidate, n-C12:0) (periplasm), EC 3.1.1.5
   H2O + 1-dodecanoyl-sn-glycerol 3-phosphate => H+ + Glycerol-3-phosphate + ddca  (cytosol)

192. fatty-acid-CoA ligase (dodecanoate transport via vectoral Co-A coupling), EC 6.2.1.3
   ATP + CoA + H+ + ddca => PPi + AMP + Lauroyl-CoA  (cytosol)

193. Glycerone phosphate phosphohydrolase (alkaline optimum), EC 3.1.3.1
   H2O + Glycerone-phosphate => Phosphate + H+ + Glycerone  (cytosol)

194. Dethiobiotin:sulfur sulfurtransferase, EC 2.8.1.6
   2 S + Dethiobiotin => BIOT + H2S  (cytosol)

195. Biotin:apo-[acetyl-CoA:carbondioxide ligase (ADP-forming)] ligase, EC 6.3.4.15
   ATP + H+ + BIOT + Apo-[acetyl-CoA carboxylase] => PPi + AMP + Holo-[acetyl-CoA carboxylase]  (cytosol)

196. D-Galactose:NAD+ 1-oxidoreductase, EC 1.1.1.21
   NADH + Dulcose => NAD + 3 H+ + Galactose  (cytosol)

197. D-Galactose:oxygen 6-oxidoreductase, EC 1.1.3.9
   O2 + Galactose => H2O2 + D-galacto-Hexodialdose  (cytosol)

198. aldose-1-epimerase, EC 5.1.3.3
   beta D-Galactose <=> Galactose  (cytosol)

199. D-Galactose:NADP+ 1-oxidoreductase, EC 1.1.1.21
   NADPH + Dulcose => NADP + 3 H+ + Galactose  (cytosol)

200. sn-Glycero-3-phospho-1-inositol glycerophosphohydrolase, EC 3.1.4.44, 3.1.4.46
   H2O + sn-glycero-3-Phospho-1-inositol => Glycerol-3-phosphate + L-Inositol  (cytosol)

201. 5-Methyltetrahyfrofolate:(acceptor) oxidoreductase, EC 1.5.1.20, 1.7.99.5
   5-10-Methylenetetrahydrofolate + FADH2 <=> FAD + 5-Methyltetrahydrofolate  (cytosol)

202. Phenol sulfate sulfohydrolase, EC 3.1.6.1
   H2O + Arylsulfate => Sulfate + H+ + Phenol  (cytosol)

203. Sulfate adenyltransferase, EC 2.7.7.4
   H2O + ATP + GTP + Sulfate => Phosphate + PPi + GDP + APS  (cytosol)

204. APSPTi, EC 1.8.4.10
   APS + trdrd => AMP + Sulfite + trdox  (cytosol)

205. peptide-L-methionine:thioredoxin-disulfide S-oxidoreductase, EC 1.8.4.11
   H2O + trdox + Peptide-L-methionine <=> trdrd + Peptide-L-methionine (S)-S-oxide  (cytosol)

206. cysteine synthase (Thiosulfate), EC 4.2.99.8, 2.5.1.47, 2.5.1.49
   H2S2O3 + O-Acetyl-L-serine + trdrd => Acetate + Sulfite + L-Cysteine + trdox  (cytosol)

207. O-Acetylhomoserine succinate-lyase (adding cysteine), EC 2.5.1.48
   Selenocysteine + O-Acetylhomoserine <=> Acetate + H+ + Selenocystathionine  (cytosol)

208. Selenocystathionine Lysteine-lyase (deaminating), EC 4.4.1.1
   H2O + Selenocystathionine <=> NH3 + 2-Oxobutyrate + Selenocysteine  (cytosol)

209. O-Succinyl-L-homoserine succinate-lyase (adding cysteine), EC 2.5.1.48, 4.2.99.9
   Succinate + Cystathionine <=> L-Cysteine + O-Succinyl-L-homoserine  (cytosol)

210. L-methionine:thioredoxin-disulfide S-oxidoreductase, EC 1.8.4.11, 1.8.4.13
   H2O + L-Methionine + trdox <=> trdrd + L-Methionine (S)-S-oxide  (cytosol)

211. 2'-Deoxyribonucleoside diphosphate:oxidized-thioredoxin, EC 1.17.4.1
   trdrd + Ribonucleoside diphosphate => H2O + 2'-Deoxyribonucleoside diphosphate + trdox  (cytosol)

212. peptide-methionine:thioredoxin-disulfide S-oxidoreductase, EC 1.8.4.12
   H2O + trdox + Peptide-L-methionine <=> trdrd + Peptide-L-methionine (R)-S-oxide  (cytosol)

213. 2'-Deoxyribonucleoside triphosphate:oxydized-thioredoxin, EC 1.17.4.2
   Ribonucleoside triphosphate + trdrd => H2O + 2'-Deoxyribonucleoside triphosphate + trdox  (cytosol)

214. S-(5-deoxy-D-ribos-5-yl)-L-homocysteine homocysteine-lyase, EC 4.4.1.21
   H2O + S-Ribosylhomocysteine => D-Ribose + Homocysteine  (cytosol)

215. citrate hydro-lyase, EC 4.2.1.3
   Citrate <=> Isocitrate  (cytosol)

216. Cellobiose 2-epimerase, EC 5.1.3.11
   CELB <=> D-Glucosyl-D-mannose  (cytosol)

217. alpha-D-Glucosiduronate glucuronohydrolase, EC 3.2.1.139
   H2O + alpha-D-Glucuronoside => Alcohol + Glucuronate  (cytosol)

218. Bilirubin beta-diglucuronide glucuronosohydrolase, EC 1.-.-.-, 3.2.1.31
   2 H2O + 6 H+ + Bilirubin-bisglucuronoside + Donor <=> 2 Glucuronate + D-Urobilinogen + Oxidized donor  (cytosol)

219. Lactose 6-phosphate galactohydrolase, EC 3.2.1.23
   H2O + Lactose-6-phosphate => Phosphate + H+ + LACT  (cytosol)

220. Lactose galactohydrolase, EC 3.2.1.108, 3.2.1.23
   H2O + LACT => D-Glucose + Galactose  (cytosol)

221. xylose isomerase, EC 5.3.1.5
   D-Glucose <=> D-Fructose  (cytosol)

222. ATP:D-fructose 6-phosphotransferase, EC 2.7.1.1, 2.7.1.4
   ATP + D-Fructose => ADP + D-fructose-6-phosphate  (cytosol)

223. Amylomaltase (maltohexaose), EC 2.4.1.25
   Maltose + Maltohexaose <=> D-Glucose + Maltoheptaose  (cytosol)

224. Glucokinase, EC 2.7.1.2
   ATP + D-Glucose => ADP + beta-D-Glucose 6-phosphate  (cytosol)

225. beta-glucosidase (methyl-alpha-D-glucoside), EC 3.2.1.21
   H2O + alpha-Methyl-D-glucoside <=> D-Glucose + Methanol  (cytosol)

226. beta-glucosidase, EC 3.2.1.21
   H2O + beta-Methylglucoside <=> D-Glucose + Methanol  (cytosol)

227. Hydorogen-peroxide:hydrogen-peroxide oxidoreductase, EC 1.11.1.6, 1.11.1.7
   H2O2 + Methanol => 2 H2O + Formaldehyde  (cytosol)

228. Protein-L-glutamate-O4-methyl-ester acylhydrolase, EC 3.1.1.61
   H2O + Protein glutamate methyl ester <=> H+ + Methanol + Protein glutamate  (cytosol)

229. S-Adenosyl-L-methionine:protein-L-glutamate O-methyltransferase, EC 2.1.1.80
   S-Adenosyl-L-methionine + Protein glutamate => S-Adenosyl-homocysteine + Protein glutamate methyl ester  (cytosol)

230. butanoate:NAD+ delta2-oxidoreductase, EC 1.3.1.31
   NADH + H+ + 2-Butenoate => NAD + Butyrate  (cytosol)

231. 3-methyl-2-oxobutanoate:[dihydrolipoyllysine-residue, EC 1.2.4.4
   H+ + 3-Methyl-2-oxobutanoate + Lipoamide => CO2 + S-(2-Methylpropionyl)-dihydrolipoamide  (cytosol)

232. 4-methyl-2-oxopentanoate:[dihydrolipoyllysine-residue, EC 1.2.4.4
   H+ + 4MOP + Lipoamide => CO2 + S-(3-Methylbutanoyl)-dihydrolipoamide  (cytosol)

233. N-Acyl-O-acetylneuraminate O-acetylesterase, EC 3.1.1.53
   H2O + N-Acetyl-O-acetylneuraminate => Acetate + H+ + Neu5Ac  (cytosol)

234. N-Sulfo-D-glucosamine sulfohydrolase, EC 3.10.1.1
   H2O + N-Sulfo-D-glucosamine => Sulfate + GLUM  (cytosol)

235. Pyrimidine-5'-nucleotide phosphoribo(deoxyribo)hydrolase, EC 3.2.2.10
   H2O + Pyrimidine 5'-nucleotide => 3 H+ + ribose-5-phosphate + Pyrimidine  (cytosol)

236. Purine nucleoside:orthophosphate ribosyltransferase, EC 2.4.2.1
   Phosphate + H+ + Nebularine <=> Purine + Ribose 1-phosphate  (cytosol)

237. Shikimate:NADP+ 5-oxidoreductase, EC 1.1.1.25
   NADPH + H+ + 5-Dehydroshikimate => NADP + Shikimate  (cytosol)

238. Lactaldehyde:NAD+ 1-oxidoreductase, EC 1.1.1.21
   NADH + H+ + 2-Oxopropanal => NAD + Lactaldehyde  (cytosol)

239. Propane-1,2-diol:NAD+ 1-oxidoreductase, EC 1.1.1.21
   NADPH + H+ + Lactaldehyde => NADP + 1,2-Propanediol  (cytosol)

240. Glutaryl-CoA:dihydrolipoamide S-succinyltransferase, EC 2.3.1.61
   Glutaryl-CoA + Dihydrolipoamide <=> CoA + S-Glutaryldihydrolipoamide  (cytosol)

241. 5alpha-cholestan-3-one:NADP+ delta7-oxidoreductase, EC 1.3.1.22
   NADPH + H+ + Cholestenone => NADP + 5alpha-Cholestan-3-one  (cytosol)

242. Hydorogen-peroxide:hydrogen-peroxide oxidoreductase, EC 1.11.1.6
   3 O2 + 2 3-Hydroxyanthranilate => 3 H2O2 + Cinnavalininate  (cytosol)

243. 2-Acyl-sn-glycero-3-phosphocholine acylhydrolase, EC 3.1.1.5
   H2O + 3-Lysolecithin => Carboxylic acid + H+ + Glycerophosphocholine  (cytosol)

244. D-O-Phosphoserine phosphohydrolase, EC 3.1.3.3
   H2O + D-O-Phosphoserine => Phosphate + H+ + D-Serine  (cytosol)

245. 2-Propyn-1-al:NAD+ oxidoreductase, EC 1.2.1.3
   H2O + NAD + 2-Propyn-1-al => NADH + 2 H+ + Propynoate  (cytosol)

246. dTDPglucose 4-epimerase, EC 5.1.3.2
   dTDPglucose <=> dTDP-galactose  (cytosol)

247. 2-Acetolactate methylmutase, EC 5.4.99.3, 1.1.1.86
   2-Oxo-3-hydroxyisovalerate => ALCTT  (cytosol)

248. 3'-Ribonucleotide phosphohydrolase, EC 3.1.3.6
   H2O + 3'-Ribonucleotide => Phosphate + H+ + Ribonucleoside  (cytosol)

249. Nucleoside-2',3'-cyclic-phosphate 3'-nucleotidohydrolase, EC 3.1.4.16
   H2O + 2',3'-Cyclic nucleotide => Nucleoside 3'-phosphate  (cytosol)

250. Galactosylglycerol galactohydrolase, EC 3.2.1.23
   H2O + Galactosylglycerol => Glycerol + Galactose  (cytosol)

251. Digalactosylceramide galactohydrolase, EC 3.2.1.22
   H2O + Digalactosylceramide => Galactose + Cerebroside  (cytosol)

252. L-Glutaminyl-peptide gamma-gluramyltransferase (cyclizing), EC 2.3.2.5
   H+ + L-Glutaminyl-peptide => NH3 + 5-Oxoprolyl-peptide  (cytosol)

253. N-Acetylmuramoyl-Ala amidohydrolase, EC 3.5.1.28
   H2O + N-Acetylmuramoyl-Ala <=> L-Alanine + N-Acetyl-D-muramoate  (cytosol)

254. N-Acetylmuramoyl-Ala amidohydrolase, EC 3.5.1.28
   H2O + N-Acetylmuramoyl-Ala <=> L-Alanine + N-Acetylmuramate  (cytosol)

255. O-Succinylbenzoyl-CoA 1,4-dihydroxy-2-naphthoate-lyase, EC 4.1.3.36
   Succinylbenzoyl-CoA => CoA + 1-4-Dihydroxy-2-naphthoate  (cytosol)

256. Trihexosylceramide N-acetylhexosaminohydrolase, EC 3.2.1.52
   H2O + Globoside => N-Acetyl-D-chondrosamine + Trihexosylceramide  (cytosol)

257. 3-Phospho-D-erythronate hydro-lyase, EC 4.2.1.11
   3-Phospho-D-erythronate <=> H2O + Phosphoenol-4-deoxy-3-tetrulosonate  (cytosol)

258. (S)-3-Methyl-2-oxopentanoate:[dihydrolipoyllysine-residue, EC 1.2.4.4
   H+ + Lipoamide + 3MOP => CO2 + S-(2-Methylbutanoyl)-dihydrolipoamide  (cytosol)

259. (S)-4-Amino-5-oxopentanoate:NADP+ 5-oxidoreductase, EC 1.2.1.41
   NADP + Phosphate + L-Glutamate1-semialdehyde <=> NADPH + L-Glutamyl 1-phosphate  (cytosol)

260. Glycodeoxycholate amidohydrolase, EC 3.5.1.24
   H2O + Glycodeoxycholate <=> Glycine + Deoxycholate  (cytosol)

261. Taurodeoxycholate amidohydrolase, EC 3.5.1.24
   H2O + Taurodeoxycholate <=> Taurine + Deoxycholate  (cytosol)

262. 1-(1-Alkenyl)-sn-glycero-3-phosphocholine acylhydrolase, EC 3.1.1.5
   H2O + 1-Alkenylglycerophosphocholine => H+ + Glycerophosphocholine + Alkenate  (cytosol)

263. UDPgalactose:beta-D-galactosyl-1,4-N-acetyl-D-glucosamine, EC 2.4.1.87
   UDP-galactose + N-Acetyllactosamine <=> UDP + alpha-D-Galactosyl-1,3-beta-D-galactosyl-1,4-N-acetyl-D-glucosamine  (cytosol)

264. rxn03129, EC 1.3.99.-
   FADH2 + 3alpha,7alpha-Dihydroxy-5beta-cholest-24-enoyl-CoA => FAD + 3alpha,7alpha-Dihydroxy-5beta-cholestanoyl-CoA  (cytosol)

265. rxn03148, EC 1.3.99.-
   FADH2 + 3alpha,7alpha,12alpha-Trihydroxy-5beta-cholest-24-enoyl-CoA => FAD + 3alpha,7alpha,12alpha-Trihydroxy-5beta-cholestanoyl-CoA  (cytosol)

266. UDPgalactose:beta-D-galactosyl-beta-1,4-N-acetyl-D-glucosaminyl-, EC 2.4.1.87
   UDP-galactose + beta-D-Galactosyl-beta-1,4-N-acetyl-D-glucosaminylglycopeptide <=> UDP + alpha-D-Galactosyl-1,3-D-galactosylbeta-1,4-N-acetyglucosaminyl- glycopeptide  (cytosol)

267. ATP:L-methione S-adenosyltransferase, EC 2.5.1.6
   H2O + ATP + Selenomethionine <=> Phosphate + PPi + Se-Adenosylselenomethionine  (cytosol)

268. dTDP-6-deoxy-L-mannose:NADP+ 4-oxidoreductase, EC 1.1.1.133
   NADPH + H+ + GDP-4-oxo-L-rhamnose => NADP + GDP-L-rhamnose  (cytosol)

269. rxn03282, EC 1.1.1.1
   NAD + 5beta-Cholestane-3alpha,7alpha,26-triol <=> NADH + H+ + 3alpha,7alpha-Dihydroxy-5beta-cholestan-26-al  (cytosol)

270. 3alpha,7alpha-Dihydroxy-5beta-cholestan-26-al:NAD+ oxidoreductase, EC 1.2.1.3
   H2O + NAD + 3alpha,7alpha-Dihydroxy-5beta-cholestan-26-al => NADH + 2 H+ + 3alpha,7alpha-Dihydroxy-5beta-cholestanate  (cytosol)

271. Propanoyl-CoA:acetyl-CoA C-acyltransferase, EC 2.3.1.16
   CoA + 3alpha,7alpha-Dihydroxy-5beta-24-oxocholestanoyl-CoA => Propionyl-CoA + Chenodeoxyglycocholoyl-CoA  (cytosol)

272. ATP:adenylylsulfate 3'-phosphotransferase, EC 2.7.1.25
   ATP + Adenylylselenate <=> ADP + H+ + 3'-Phosphoadenylylselenate  (cytosol)

273. Bilirubin beta-diglucuronide glucuronosohydrolase, EC 3.2.1.31
   2 H2O + 4 H+ + Bilirubin-bisglucuronoside => 2 Glucuronate + D-Urobilinogen  (cytosol)

274. Undecaprenyl-diphospho-N-acetylmuramoyl-(N-acetylglucosamine)-, EC 6.3.1.2
   ATP + NH3 + Undecaprenyl-diphospho-N-acetylmuramoyl--N-acetylglucosamine-L-ala-D-glu-meso-2-6-diaminopimeloyl-D-ala-D-ala => ADP + Phosphate + H+ + Undecaprenyl-diphospho-N-acetylmuramoyl-(N-acetylglucosamine)-L-alanyl-D-glutaminyl-meso-2,6-diaminopimeloyl-D-alanyl-D-alanine  (cytosol)

275. Gal-beta1->3GalNAc-beta1->4Gal-beta1->4Glc-beta1->1'Cer, EC 3.2.1.23
   H2O + GA1 => Galactose + GA2  (cytosol)

276. beta-D-Galactosyl-1,4-beta-D-glucosylceramide, EC 3.2.1.52
   H2O + GA2 => N-Acetyl-D-chondrosamine + LacCer  (cytosol)

277. Acylneuraminyl hydrolase, EC 3.2.1.18
   H2O + GQ1 => Neu5Ac + GT1b  (cytosol)

278. rxn03467, EC 3.2.1.18
   H2O + GT1b => Neu5Ac + GD1b  (cytosol)

279. rxn03548, EC 1.1.1.1
   trans-3-Chloro-2-propene-1-ol => 2 H+ + 3-Chloroallyl aldehyde  (cytosol)

280. ADPglucose:sn-glycerol-3-phosphate 2-beta-D-glucosyltransferase, EC 1.2.1.3
   H2O + 3-Chloroallyl aldehyde => 3 H+ + cis-3-Chloroacrylic acid  (cytosol)

281. rxn03549, EC 1.1.1.1
   cis-3-Chloro-2-propene-1-ol => 2 H+ + 3-Chloroallyl aldehyde  (cytosol)

282. 2-Hydroxy-5-methyl-cis,cis-muconic semialdehyde formylhydrolase, EC 3.7.1.9
   H2O + 2-Hydroxy-5-methyl-cis,cis-muconic semialdehyde => Formate + H+ + 2-Oxohex-trans-4-enoate  (cytosol)

283. Formyl-L-methionyl peptide amidohydrolase, EC 3.5.1.88
   H2O + Formyl-L-methionyl peptide <=> Formate + H+ + Methionyl peptide  (cytosol)

284. trans-hexaprenyltranstransferase, EC 2.5.1.30
   Isopentenyldiphosphate + all-trans-Hexaprenyl diphosphate => PPi + all-trans-Heptaprenyl diphosphate  (cytosol)

285. rxn04286
   dTDP-4-oxo-6-deoxy-D-glucose <=> dTDP-3-oxo-6-deoxy-D-glucose  (cytosol)

286. rxn04866, EC 1.1.1.271
   NADPH + H+ + GDP-4-keto-6-L-deoxygalactose => NADP + GDP-L-fucose  (cytosol)

287. GDP-L-fucose:beta-D-galactosyl-R 2-fucosyltransferase, EC 2.4.1.69
   GDP-L-fucose + beta-D-Galactosyl-R <=> GDP + alpha-L-Fucosyl-1,2-beta-D-galactosyl-R  (cytosol)

288. L-iditol:NAD+ 2-oxidoreductase, EC 1.1.1.14
   NADH + H+ + L-Sorbose => NAD + L-Iditol  (cytosol)

289. CoA:NADP+ oxidoreductase, EC 1.8.1.14
   NADPH + H+ + CoA-disulfide => NADP + 2 CoA  (cytosol)

290. di-trans,poly-cis-decaprenyl-diphosphate:isopentenyl-diphosphate, EC 2.5.1.31
   Isopentenyldiphosphate + all trans Decaprenyl diphosphate => PPi + Bactoprenyl diphosphate  (cytosol)

291. murein polymerizing transglycosylase 2 (three linked units)
   Undecaprenyl-diphospho-N-acetylmuramoyl--N-acetylglucosamine-L-ala-D-glu-meso-2-6-diaminopimeloyl-D-ala-D-ala + two linked disacharide pentapeptide murein units (uncrosslinked, middle of chain) <=> Bactoprenyl diphosphate + three linked disacharide pentapeptide murein units (uncrosslinked, middle of chain)  (cytosol)

292. murein crosslinking transpeptidase 1A:(A2pm->D-ala) (periplasm)
   three linked disacharide pentapeptide murein units (uncrosslinked, middle of chain) <=> 2 D-Alanine + three disacharide linked murein units (pentapeptide crosslinked tetrapeptide (A2pm->D-ala) tetrapeptide corsslinked tetrapeptide (A2pm->D-ala)) (middle of chain)  (cytosol)

293. murein D,D-carboxypeptidase (murein5px4p) (periplasm), EC 3.4.16.4
   H2O + two disacharide linked murein units, pentapeptide crosslinked tetrapeptide (A2pm->D-ala) (middle of chain) <=> D-Alanine + two disacharide linked murein units, tetrapeptide corsslinked tetrapeptide (A2pm->D-ala) (middle of chain)  (cytosol)

294. murein D,D-carboxypeptidase (murein5px4px4p) (periplasm), EC 3.4.16.4
   H2O + three disacharide linked murein units (pentapeptide crosslinked tetrapeptide (A2pm->D-ala) tetrapeptide corsslinked tetrapeptide (A2pm->D-ala)) (middle of chain) <=> D-Alanine + three disacharide linked murein units (tetrapeptide crosslinked tetrapeptide (A2pm->D-ala) & tetrapeptide corsslinked tetrapeptide (A2pm->D-ala)) (middle of chain)  (cytosol)

295. murein D,D-carboxypeptidase (murein5p5p) (periplasm), EC 3.4.16.4
   H2O + two linked disacharide pentapeptide murein units (uncrosslinked, middle of chain) <=> D-Alanine + two linked disacharide pentapeptide and tetrapeptide murein units (uncrosslinked, middle of chain)  (cytosol)

296. murein D,D-carboxypeptidase (murein5p4p) (periplasm), EC 3.4.16.4
   H2O + two linked disacharide pentapeptide and tetrapeptide murein units (uncrosslinked, middle of chain) <=> D-Alanine + two linked disacharide tetrapeptide murein units (uncrosslinked, middle of chain)  (cytosol)

297. murein D,D-carboxypeptidase (murein5p3p) (periplasm), EC 3.4.16.4
   H2O + two linked disacharide pentapeptide and tripeptide murein units (uncrosslinked, middle of chain) <=> D-Alanine + two linked disacharide tetrapeptide and tripeptide murein units (uncrosslinked, middle of chain)  (cytosol)

298. murein L,D-carboxypeptidase (murein4p4p) (periplasm), EC 3.4.17.13
   H2O + two linked disacharide tetrapeptide murein units (uncrosslinked, middle of chain) <=> D-Alanine + two linked disacharide tetrapeptide and tripeptide murein units (uncrosslinked, middle of chain)  (cytosol)

299. murein L,D-carboxypeptidase (murein4p3p) (periplasm), EC 3.4.17.13
   H2O + two linked disacharide tetrapeptide and tripeptide murein units (uncrosslinked, middle of chain) <=> D-Alanine + two linked disacharide tripeptide murein units (uncrosslinked, middle of chain)  (cytosol)

300. D-alanine-poly(phosphoribitol) ligase, EC 6.1.1.13
   45 ATP + 45 D-Alanine + Prenol-45n teichoic acid => 45 PPi + 45 AMP + Prenol-45n teichoic acid-alanine substituted  (cytosol)

301. Teichoic acid (D-alanine substituted) export, EC 3.6.3.40
   Prenol-45n teichoic acid-alanine substituted + Peptidoglycan polymer (n-1 subunits) => Undecaprenylphosphate + glycerol teichoic acid (n=45), linked, D-ala substituted  (cytosol)

302. murein D,D-endopeptidase (murein5px4p) (periplasm)
   H2O + two disacharide linked murein units, pentapeptide crosslinked tetrapeptide (A2pm->D-ala) (middle of chain) <=> two linked disacharide pentapeptide and tetrapeptide murein units (uncrosslinked, middle of chain)  (cytosol)

303. 5'-ribonucleotide phosphohydrolase, EC 3.1.3.5
   H2O + 5'-Ribonucleotide => Phosphate + H+ + Ribonucleoside  (cytosol)

304. D-tryptophan:oxygen 2,3-oxidoreductase (decyclizing), EC 1.13.11.52
   O2 + D-Tryptophan => N-Formyl-D-kynurenine  (cytosol)

305. FACOAL140(ISO), EC 6.2.1.3
   ATP + CoA + H+ + fa1 => PPi + AMP + fa1coa  (cytosol)

306. FACOAL150(anteiso), EC 6.2.1.3
   ATP + CoA + H+ + fa4 => PPi + AMP + fa4coa  (cytosol)

307. FACOAL150(ISO), EC 6.2.1.3
   ATP + CoA + H+ + fa3 => PPi + AMP + fa3coa  (cytosol)

308. FACOAL160(ISO), EC 6.2.1.3
   ATP + CoA + H+ + fa6 => PPi + AMP + fa6coa  (cytosol)

309. FACOAL170(anteiso), EC 6.2.1.3
   ATP + CoA + H+ + fa12 => PPi + AMP + fa12coa  (cytosol)

310. FACOAL170(ISO), EC 6.2.1.3
   ATP + CoA + H+ + fa11 => PPi + AMP + fa11coa  (cytosol)

311. Chloride:hydrogen-peroxide oxidoreductase, EC 1.11.1.10
   H2O2 + 2 Cl- + 2 RH <=> 2 H2O + 2 RCl  (cytosol)

312. chloride:hydrogen-peroxide oxidoreductase, EC 1.11.1.10
   H2O2 + Cl- + RH <=> 2 H2O + RCl  (cytosol)

313. Dinucleotide nucleotidohydrolase, EC 3.6.1.9
   H2O + Dinucleotide => 2 Mononucleotide  (cytosol)

314. rxn05778, EC 1.4.1.1, 1.4.1.2, 1.4.1.3, 1.4.1.4, 1.4.1.5, 1.4.1.7, 1.4.1.8, 1.4.1.9, 1.4.1.10, 1.4.1.12, 1.4.1.15, 1.4.1.19, 1.4.1.20
   NADH + NH3 + 2-Oxo acid => H2O + NAD + alpha-Amino acid  (cytosol)

315. rxn05779, EC 1.4.1.1, 1.4.1.2, 1.4.1.3, 1.4.1.4, 1.4.1.5, 1.4.1.7, 1.4.1.8, 1.4.1.9, 1.4.1.10, 1.4.1.12, 1.4.1.15, 1.4.1.19, 1.4.1.20
   NADPH + NH3 + 2-Oxo acid => H2O + NADP + alpha-Amino acid  (cytosol)

316. Aldehyde:NAD+ oxidoreductase, EC 1.2.1.3
   H2O + NAD + RCHO => NADH + Carboxylic acid + 2 H+  (cytosol)

317. 3-Acylpyruvate acylhydrolase, EC 3.7.1.5
   H2O + 3-Acylpyruvate => Pyruvate + Carboxylic acid + H+  (cytosol)

318. Secondary_alcohol:NAD+ oxidoreductase, EC 1.1.1.1
   NADH + H+ + Ketone => NAD + Secondary alcohol  (cytosol)

319. Orthophosphoric-monoester phosphohydrolase (alkaline optimum), EC 3.1.3.1, 3.1.3.2
   H2O + Phosphate monoester => Phosphate + Alcohol + H+  (cytosol)

320. Dethiobiotin:sulfur sulfurtransferase, EC 2.8.1.6
   2 S-Adenosyl-L-methionine + S + Dethiobiotin => 2 L-Methionine + BIOT + 2 5'-Deoxyadenosine  (cytosol)

321. Formate acetyltransferase-glycine, EC 1.97.1.4
   S-Adenosyl-L-methionine + Dihydroflavodoxin + [Formate C-acetyltransferase]-glycine <=> L-Methionine + 5'-Deoxyadenosine + Flavodoxin semiquinone + [Formate C-acetyltransferase]-glycin-2-yl radical  (cytosol)

322. L-Histidinal:NAD+ oxidoreductase, EC 1.1.1.23
   2 NADH + H+ + L-Histidine => H2O + 2 NAD + L-Histidinal  (cytosol)

323. 2-Lysophosphatidylcholine acylhydrolase, EC 3.1.1.5
   2 H2O + Lecithin => 2 Carboxylic acid + 2 H+ + Glycerophosphocholine  (cytosol)

324. L-Ornithine:2-oxo-acid aminotransferase, EC 2.6.1.13
   Ornithine + 2-Oxo acid <=> H+ + L-Glutamate5-semialdehyde + L-Amino acid  (cytosol)

325. glutamate-5-semialdehyde dehydrogenase, EC 1.2.1.41
   NADH + L-Glutamyl 5-phosphate <=> NAD + Phosphate + L-Glutamate5-semialdehyde  (cytosol)

326. triacylglycerol acylhydrolase, EC 3.1.1.3, 3.1.1.34, 3.1.1.79
   H2O + Triglyceride => Carboxylic acid + H+ + 1,2-Diacyl-sn-glycerol  (cytosol)

327. 1,2-Diacyl-sn-glycerol acylhydrolase, EC 3.1.1.3
   H2O + 1,2-Diacyl-sn-glycerol => Carboxylic acid + H+ + 2-Glyceride  (cytosol)

328. acyl-[acyl-carrier-protein]:NAD+ oxidoreductase, EC 1.3.1.9
   NADH + H+ + trans-2,3-Dehydroacyl-[acyl-carrier protein] => NAD + Acyl-[acyl-carrier protein]  (cytosol)

329. Acyl-[acyl-carrier protein]:NADP+ oxidoreductase (A-specific), EC 1.3.1.10, 1.3.1.39
   NADPH + H+ + trans-2,3-Dehydroacyl-[acyl-carrier protein] => NADP + Acyl-[acyl-carrier protein]  (cytosol)

330. 4-methyl-2-oxopentanoate:[dihydrolipoyllysine-residue, EC 1.2.4.4
   H+ + 4MOP + Lipoamide => CO2 + S-(3-Methylbutanoyl)-dihydrolipoamide-E  (cytosol)

331. NADH:ubiquinone oxidoreductase, EC 1.6.5.3
   NADH + H+ + Q => NAD + QH2  (cytosol)

332. UDP-N-acetyl-D-glucosamine:phosphatidylinositol, EC 2.4.1.198
   UDP-N-acetylglucosamine + 1-Phosphatidyl-myo-inositol <=> UDP + N-Acetyl-D-glucosaminylphosphatidylinositol  (cytosol)

333. Hydorogen-peroxide:hydrogen-peroxide oxidoreductase, EC 1.11.1.6
   2 O2 + 2 3-Hydroxyanthranilate => 2 H2O2 + 2 H+ + Cinnavalininate  (cytosol)

334. UDPgalactose:beta-D-galactosyl-1,4-N-acetyl-D-glucosaminide, EC 2.4.1.87
   UDP-galactose + beta-D-Galactosyl-1,4-N-acetyl-D-glucosaminyl-R <=> UDP + alpha-D-Galactosyl-1,3-beta-D-galactosyl-1,4-N-acetyl-D- glucosaminyl-R  (cytosol)

335. Monocarboxylic acid amide hydro-lyase, EC 4.2.1.84
   Monocarboxylic acid amide => H2O + R-CN  (cytosol)

336. rxn06285, EC 2.1.1.72
   S-Adenosyl-L-methionine + DNA adenine => S-Adenosyl-homocysteine + H+ + DNA 6-methylaminopurine  (cytosol)

337. S-Adenosyl-L-methionine:DNA-cytosine N-methyltransferase, EC 2.1.1.113
   S-Adenosyl-L-methionine + DNA cytosine => S-Adenosyl-homocysteine + H+ + DNA N4-methylcytosine  (cytosol)

338. tRNA-uridine uracilmutase, EC 5.4.99.12
   tRNA uridine => tRNA pseudouridine  (cytosol)

339. alpha-L-fucoside fucohydrolase, EC 3.2.1.51
   H2O + alpha-L-Fucoside => Alcohol + L-Fucose  (cytosol)

340. rxn06394, EC 3.2.1.18
   H2O + GM3 => Neu5Ac + LacCer  (cytosol)

341. Diphthine:ammonia ligase (ADP-forming), EC 6.3.2.22
   ATP + NH3 + Diphthine => ADP + Phosphate + H+ + Diphthamide  (cytosol)

342. tRNA-guanine:queuine tRNA-ribosyltransferase, EC 2.4.2.29
   Base Q + tRNA guanine => H+ + Guanine + tRNA queuine  (cytosol)

343. Monoamide of a dicarboxylic acid amidohydrolase, EC 3.5.1.3
   H2O + Monoamide of a dicarboxylic acid => NH3 + Dicarboxylate  (cytosol)

344. NADH:protein-disulfide oxidoreductase, EC 1.8.1.8
   NAD + Protein dithiol => NADH + H+ + Protein disulfide  (cytosol)

345. NADPH:protein-disulfide oxidoreductase, EC 1.8.1.8
   NADP + Protein dithiol <=> NADPH + H+ + Protein disulfide  (cytosol)

346. Hydrogen:ferricytochrome-c3 oxidoreductase, EC 1.12.2.1
   2 H2 + Ferricytochrome c3 => 4 H+ + Ferrocytochrome c3  (cytosol)

347. UDPglucose:poly(glycerol-phosphate) alpha-D-glucosyltransferase, EC 2.4.1.52
   UDP-glucose + (Glycerophosphate)n <=> UDP + alpha-D-Glucosylpoly(glycerol phosphate)  (cytosol)

348. S-(2-Hydroxyacyl)glutathione hydrolase, EC 3.1.2.6
   H2O + S-(2-Hydroxyacyl)glutathione => GSH + 2-Hydroxy carboxylate  (cytosol)

349. arsenate reductase, EC 1.20.4.1
   2 GSH + 2 H+ + Arsenate <=> H2O + Oxidized glutathione + Arsenite  (cytosol)

350. (S)-3-Methyl-2-oxopentanoate:[dihydrolipoyllysine-residue, EC 1.2.4.4
   H+ + Lipoamide + 3MOP => CO2 + S-(2-Methylbutanoyl)-dihydrolipoamide-E  (cytosol)

351. Aminoacyl-tRNA aminoacylhydrolase, EC 3.1.1.29
   H2O + N-Substituted aminoacyl-tRNA => H+ + tRNA + N-Substituted amino acid  (cytosol)

352. Digalactosyl-diacylglycerol galactohydrolase, EC 3.2.1.22
   H2O + DGDG => Galactose + MGDG  (cytosol)

353. rxn06760, EC 3.2.1.18
   H2O + GD1a => Neu5Ac + GM1  (cytosol)

354. D-Galactosyl-N-acetyl-D-galactosaminyl-(N-acetylneuraminyl)-D-, EC 3.2.1.23
   H2O + GM1 => Galactose + GM2  (cytosol)

355. rxn06752, EC 3.2.1.18
   H2O + GM2 => Neu5Ac + GA2  (cytosol)

356. Cyanoglycoside glucohydrolase, EC 3.2.1.21
   H2O + Cyanoglycoside => D-Glucose + Cyanohydrin  (cytosol)

357. rxn06889, EC 1.1.1.1
   cis-3-Chloro-2-propene-1-ol => 2 H+ + cis-3-Chloroallyl aldehyde  (cytosol)

358. rubredoxin:superoxide oxidoreductase, EC 1.15.1.2
   2 H+ + O2- + Reduced rubredoxin <=> H2O2 + Oxidized rubredoxin  (cytosol)

359. rxn07056, EC 3.5.1.1, 3.5.1.2, 3.5.1.3, 3.5.1.4, 3.5.1.5, 3.5.1.6, 3.5.1.12, 3.5.1.19, 3.5.1.20, 3.5.1.29, 3.5.1.30, 3.5.1.35, 3.5.1.38, 3.5.1.42, 3.5.1.43, 3.5.1.44
   H2O + Amide => NH3 + Carboxylic acid  (cytosol)

360. rxn07059, EC 3.5.3.5, 3.5.3.6, 3.5.3.9, 3.5.3.12, 3.5.3.13
   NH3 + Amide => H2O + H+ + Amidines  (cytosol)

361. alpha-D-glucuronate:N-acetyl-beta-D-galactosaminyl-(1->4)-beta-D-, EC 2.4.1.226
   UDPglucuronate + N-Acetyl-beta-D-galactosaminyl-(1->4)-beta-D- glucuronosylproteoglycan <=> UDP + beta-D-Glucuronosyl-(1->3)-N-acetyl-beta-D-galactosaminyl-(1->4)- beta-D-glucuronosylproteoglycan  (cytosol)

362. NADH:quinone oxidoreductase, EC 1.6.5.2
   NADH + H+ + Chinone => NAD + Quinol  (cytosol)

363. FAD AMP-lyase (cyclic-FMN-forming), EC 4.6.1.15
   AMP + Riboflavin cyclic-4',5'-phosphate => FAD  (cytosol)

364. rxn07846, EC 4.6.1.-
   2 GTP <=> 2 PPi + cdiGMP  (cytosol)

365. 3-oxoacyl-[acyl-carrier-protein] reductase (n-C12:1), EC 1.1.1.100
   NADPH + H+ + 3-oxo-cis-dodec-5-enoyl-[acyl-carrier protein] => NADP + (R)-3-hydroxy-cis-dodec-5-enoyl-[acyl-carrier protein]  (cytosol)

366. 3-oxoacyl-[acyl-carrier-protein] reductase (n-C14:1), EC 1.1.1.100
   NADPH + H+ + 3-oxo-cis-myristol-7-eoyl-[acyl-carrier protein] => NADP + (R)-3-hydroxy-cis-myristol-7-eoyl-[acyl-carrier protein]  (cytosol)

367. 3-oxoacyl-[acyl-carrier-protein] reductase (n-C16:1), EC 1.1.1.100
   NADPH + H+ + 3-oxo-cis-palm-9-eoyl-[acyl-carrier protein] => NADP + (R)-3-hydroxy-cis-palm-9-eoyl-[acyl-carrier protein]  (cytosol)